A KEGG organism pathway
Organism: Nitratidesulfovibrio vulgaris RCH1 (Prokaryotes > Bacteria > Thermodesulfobacteriota > Nitratidesulfovibrio)
The steps and any description are KEGG's general ones. This genome's genes are matched to them by orthology.

Reaction sequence 1:
1) D-Glyceraldehyde 3-phosphate + Pyruvate <=> 1-Deoxy-D-xylulose 5-phosphate. Pyruvate + D-Glyceraldehyde 3-phosphate <=> 1-Deoxy-D-xylulose 5-phosphate + CO2 (R05636, EC 2.2.1.7). Catalysed by 1-deoxy-D-xylulose-5-phosphate synthase: Deval_1245.
2) 1-Deoxy-D-xylulose 5-phosphate => 2-C-Methyl-D-erythritol 4-phosphate. 2-C-Methyl-D-erythritol 4-phosphate + NADP+ <=> 1-Deoxy-D-xylulose 5-phosphate + NADPH + H+ (R05688, EC 1.1.1.267). Catalysed by 1-deoxy-D-xylulose-5-phosphate reductoisomerase: Deval_0797.
3) 2-C-Methyl-D-erythritol 4-phosphate => 4-(Cytidine 5'-diphospho)-2-C-methyl-D-erythritol. 2-C-Methyl-D-erythritol 4-phosphate + CTP <=> 4-(Cytidine 5'-diphospho)-2-C-methyl-D-erythritol + Diphosphate (R05633, EC 2.7.7.60). Catalysed by 2-C-methyl-D-erythritol 4-phosphate cytidylyltransferase / 2-C-methyl-D-erythritol 2,4-cyclodiphosphate synthase: Deval_1837.
4) 4-(Cytidine 5'-diphospho)-2-C-methyl-D-erythritol => 2-Phospho-4-(cytidine 5'-diphospho)-2-C-methyl-D-erythritol. 4-(Cytidine 5'-diphospho)-2-C-methyl-D-erythritol + ATP <=> 2-Phospho-4-(cytidine 5'-diphospho)-2-C-methyl-D-erythritol + ADP (R05634, EC 2.7.1.148). Catalysed by 4-diphosphocytidyl-2-C-methyl-D-erythritol kinase: Deval_1718.
5) 2-Phospho-4-(cytidine 5'-diphospho)-2-C-methyl-D-erythritol => 2-C-Methyl-D-erythritol 2,4-cyclodiphosphate. 2-Phospho-4-(cytidine 5'-diphospho)-2-C-methyl-D-erythritol <=> 2-C-Methyl-D-erythritol 2,4-cyclodiphosphate + CMP (R05637, EC 4.6.1.12). Catalysed by 2-C-methyl-D-erythritol 4-phosphate cytidylyltransferase / 2-C-methyl-D-erythritol 2,4-cyclodiphosphate synthase: Deval_1837.
6) 2-C-Methyl-D-erythritol 2,4-cyclodiphosphate => 1-Hydroxy-2-methyl-2-butenyl 4-diphosphate. 2-C-Methyl-D-erythritol 2,4-cyclodiphosphate + 2 Reduced ferredoxin <=> 1-Hydroxy-2-methyl-2-butenyl 4-diphosphate + H2O + 2 Oxidized ferredoxin (R08689, EC 1.17.7.1). Catalysed by (E)-4-hydroxy-3-methylbut-2-enyl-diphosphate synthase: Deval_1239. Alternatively: 1-Hydroxy-2-methyl-2-butenyl 4-diphosphate + H2O + Oxidized flavodoxin <=> 2-C-Methyl-D-erythritol 2,4-cyclodiphosphate + Reduced flavodoxin (R10859, EC 1.17.7.3). Catalysed by (E)-4-hydroxy-3-methylbut-2-enyl-diphosphate synthase: Deval_1239.
7) 1-Hydroxy-2-methyl-2-butenyl 4-diphosphate => Isopentenyl diphosphate. 1-Hydroxy-2-methyl-2-butenyl 4-diphosphate + 2 Reduced ferredoxin + 2 H+ <=> Isopentenyl diphosphate + 2 Oxidized ferredoxin + H2O (R05884, EC 1.17.7.4). Catalysed by 4-hydroxy-3-methylbut-2-en-1-yl diphosphate reductase: Deval_0083.
8) Isopentenyl diphosphate <=> Dimethylallyl diphosphate (R01123, EC 5.3.3.2). Catalysed by isopentenyl-diphosphate Delta-isomerase: Deval_1613.

Reaction sequence 2:
1) Dimethylallyl diphosphate + Isopentenyl diphosphate => Geranyl diphosphate. Dimethylallyl diphosphate + Isopentenyl diphosphate <=> Diphosphate + Geranyl diphosphate (R01658, EC 2.5.1.1). Catalysed by geranylgeranyl diphosphate synthase, type II: Deval_1244.
2) Geranyl diphosphate + Isopentenyl diphosphate => trans,trans-Farnesyl diphosphate. Geranyl diphosphate + Isopentenyl diphosphate <=> Diphosphate + trans,trans-Farnesyl diphosphate (R02003, EC 2.5.1.10). Catalysed by geranylgeranyl diphosphate synthase, type II: Deval_1244.
3) trans,trans-Farnesyl diphosphate + Isopentenyl diphosphate => Geranylgeranyl diphosphate. trans,trans-Farnesyl diphosphate + Isopentenyl diphosphate <=> Diphosphate + Geranylgeranyl diphosphate (R02061, EC 2.5.1.29). Catalysed by geranylgeranyl diphosphate synthase, type II: Deval_1244.

Further reactions:
  trans-Anhydromevalonate 5-phosphate => Isopentenyl phosphate. trans-Anhydromevalonate 5-phosphate <=> Isopentenyl phosphate + CO2 (R12895, EC 4.1.1.126). Catalysed by flavin prenyltransferase: Deval_3056.
  1-Hydroxy-2-methyl-2-butenyl 4-diphosphate => Dimethylallyl diphosphate. Dimethylallyl diphosphate + 2 Oxidized ferredoxin + H2O <=> 1-Hydroxy-2-methyl-2-butenyl 4-diphosphate + 2 Reduced ferredoxin + 2 H+ (R08210, EC 1.17.7.4). Catalysed by 4-hydroxy-3-methylbut-2-en-1-yl diphosphate reductase: Deval_0083.
  trans,trans-Farnesyl diphosphate => di-trans,poly-cis-Undecaprenyl diphosphate. trans,trans-Farnesyl diphosphate + 8 Isopentenyl diphosphate <=> di-trans,poly-cis-Undecaprenyl diphosphate + 8 Diphosphate (R06447, EC 2.5.1.31). Catalysed by undecaprenyl diphosphate synthase: Deval_0800.
  trans,trans-Farnesyl diphosphate => all-trans-Octaprenyl diphosphate. trans,trans-Farnesyl diphosphate + 5 Isopentenyl diphosphate <=> all-trans-Octaprenyl diphosphate + 5 Diphosphate (R09248, EC 2.5.1.90). Catalysed by octaprenyl-diphosphate synthase: Deval_2936.

Compounds on the reference map, across all species:
Pyruvate; Acetyl-CoA; D-Glyceraldehyde 3-phosphate; Isopentenyl diphosphate; Dimethylallyl diphosphate; Acetoacetyl-CoA; Geranyl diphosphate; Geranylgeranyl diphosphate; (S)-3-Hydroxy-3-methylglutaryl-CoA; (R)-Mevalonate; trans,trans-Farnesyl diphosphate; (R)-5-Phosphomevalonate; (2E,6E)-Farnesol; (R)-5-Diphosphomevalonate; all-trans-Hexaprenyl diphosphate; cis-1,4-Polyisoprene; 2-trans,6-trans-Farnesal; all-trans-Nonaprenyl diphosphate; all-trans-Octaprenyl diphosphate; all-trans-Heptaprenyl diphosphate; Protein C-terminal S-farnesyl-L-cysteine; di-trans,poly-cis-Undecaprenyl diphosphate; Protein C-terminal S-farnesyl-L-cysteine methyl ester; Phytyl diphosphate; ditrans,polycis-Polyprenyl diphosphate; Polyprenol; 2-C-Methyl-D-erythritol 4-phosphate; 4-(Cytidine 5'-diphospho)-2-C-methyl-D-erythritol; 2-Phospho-4-(cytidine 5'-diphospho)-2-C-methyl-D-erythritol; 1-Deoxy-D-xylulose 5-phosphate; 2-C-Methyl-D-erythritol 2,4-cyclodiphosphate; 1-Hydroxy-2-methyl-2-butenyl 4-diphosphate; Isoprene; 2-cis,6-trans-Farnesyl diphosphate; all-trans-Decaprenyl diphosphate; trans,octacis-Decaprenyl diphosphate; Farnesylcysteine; 2-cis,6-cis-Farnesyl diphosphate; tritrans,heptacis-Undecaprenyl diphosphate; trans,polycis-Polyprenyl diphosphate; S-Farnesyl protein; trans,trans-Farnesyl phosphate; Isopentenyl phosphate; (R)-Mevalonate 3-phosphate; (R)-Mevalonate 3,5-bisphosphate; trans-Anhydromevalonate 5-phosphate

Name of this pathway: Terpenoid backbone biosynthesis - Nitratidesulfovibrio vulgaris RCH1
KEGG pathway dvg00900
Class: Metabolism > Metabolism of terpenoids and polyketides

Terpenoids, also known as isoprenoids, are a large class of natural products consisting of isoprene (C5) units. There are two biosynthetic pathways, the mevalonate pathway and the non-mevalonate pathway or the MEP/DOXP pathway, for the terpenoid building blocks: isopentenyl diphosphate (IPP) and dimethylallyl diphosphate (DMAPP). The action of prenyltransferases then generates higher-order building blocks: geranyl diphosphate (GPP), farsenyl diphosphate (FPP), and geranylgeranyl diphosphate (GGPP), which are the precursors of monoterpenoids (C10), sesquiterpenoids (C15), and diterpenoids (C20), respectively. Condensation of these building blocks gives rise to the precursors of sterols (C30) and carotenoids (C40). The MEP/DOXP pathway is absent in higher animals and fungi, but in green plants the MEP/DOXP and mevalonate pathways co-exist in separate cellular compartments. The MEP/DOXP pathway, operating in the plastids, is responsible for the formation of essential oil monoterpenes and linalyl acetate, some sesquiterpenes, diterpenes, and carotenoids and phytol. The mevalonate pathway, operating in the cytosol, gives rise to triterpenes, sterols, and most sesquiterpenes.

Modules complete in this genome:
  C10-C20 isoprenoid biosynthesis, bacteria (M00364)
  C5 isoprenoid biosynthesis, non-mevalonate pathway (M00096)

Related pathways:
  Glycolysis / Gluconeogenesis; Ubiquinone and other terpenoid-quinone biosynthesis; Cysteine and methionine metabolism
